Lactobacillus paracasei strain B3 (Tjmoutinho/Lactobacillus): Valine, leucine and isoleucine degradation
Organism: Lacticaseibacillus paracasei
13 reactions and 6 genes.
The model file names no subsystems; reactions are grouped by the subsystem or pathway that their identifiers have in BiGG, VMH, KEGG or MetaCyc, so a group may be only a fragment of its pathway.

1. 2-methylpropanoyl-CoA:enzyme N6-(dihydrolipoyl)lysine S-(2-methylpropanoyl)transferase (rxn01925_c), EC 2.3.1.168
   Dihydrolipoamide + Isobutyryl-CoA ⇌ CoA + S-(2-Methylpropionyl)-dihydrolipoamide  (cytosol)
   Genes: 1597_._134_._peg_._3195

2. rxn07431 (rxn07431_c), EC 1.2.4.4
   Lipoamide + 2-Methyl-1-hydroxypropyl-TPP ⇌ TPP + S-(2-Methylpropionyl)-dihydrolipoamide  (cytosol)
   Genes: 1597_._134_._peg_._3196 and 1597_._134_._peg_._3197

3. rxn07434 (rxn07434_c), EC 1.2.4.4
   TPP + H+ + 3MOP → CO2 + 2-Methyl-1-hydroxybutyl-TPP  (cytosol)
   Genes: 1597_._134_._peg_._3196 and 1597_._134_._peg_._3197

4. rxn07435 (rxn07435_c), EC 1.2.4.4
   Lipoamide + 2-Methyl-1-hydroxybutyl-TPP ⇌ TPP + S-(2-Methylbutanoyl)-dihydrolipoamide-E  (cytosol)
   Genes: 1597_._134_._peg_._3196 and 1597_._134_._peg_._3197

5. rxn07433 (rxn07433_c), EC 1.2.4.4
   Lipoamide + 3-Methyl-1-hydroxybutyl-TPP ⇌ TPP + S-(3-Methylbutanoyl)-dihydrolipoamide-E  (cytosol)
   Genes: 1597_._134_._peg_._3196 and 1597_._134_._peg_._3197

6. rxn07430 (rxn07430_c), EC 1.2.4.4
   TPP + H+ + 3-Methyl-2-oxobutanoate → CO2 + 2-Methyl-1-hydroxypropyl-TPP  (cytosol)
   Genes: 1597_._134_._peg_._3196 and 1597_._134_._peg_._3197

7. rxn07432 (rxn07432_c), EC 1.2.4.4
   TPP + H+ + 4MOP → CO2 + 3-Methyl-1-hydroxybutyl-TPP  (cytosol)
   Genes: 1597_._134_._peg_._3196 and 1597_._134_._peg_._3197

8. 3-methylbutanoyl-CoA:enzyme N6-(dihydrolipoyl)lysine S-(3-methylbutanoyl)transferase (rxn06586_c), EC 2.3.1.168
   Dihydrolipoamide + Isovaleryl-CoA ⇌ CoA + S-(3-Methylbutanoyl)-dihydrolipoamide-E  (cytosol)
   Genes: 1597_._134_._peg_._3195

9. (S)-2-methylbutanoyl-CoA:enzyme N6-(dihydrolipoyl)lysine S-(2-methylbutanoyl)transferase (rxn06335_c), EC 2.3.1.168
   Dihydrolipoamide + 2-Methylbutyryl-CoA ⇌ CoA + S-(2-Methylbutanoyl)-dihydrolipoamide-E  (cytosol)
   Genes: 1597_._134_._peg_._3195

10. L-Isoleucine:2-oxoglutarate aminotransferase (rxn01575_c), EC 2.6.1.42
   2-Oxoglutarate + L-Isoleucine ⇌ L-Glutamate + 3MOP  (cytosol)
   Genes: 1597_._134_._peg_._1504

11. L-Valine:2-oxoglutarate aminotransferase (rxn00903_c), EC 2.6.1.42, 2.6.1.6
   2-Oxoglutarate + L-Valine ⇌ L-Glutamate + 3-Methyl-2-oxobutanoate  (cytosol)
   Genes: 1597_._134_._peg_._1504

12. L-Leucine:2-oxoglutarate aminotransferase (rxn00806_c), EC 2.6.1.42, 2.6.1.6, 2.6.1.67
   2-Oxoglutarate + L-Leucine ⇌ L-Glutamate + 4MOP  (cytosol)
   Genes: 1597_._134_._peg_._1504

13. acetyl-CoA:propanoyl-CoA 2-C-acetyltransferase (rxn00676_c), EC 2.3.1.16, 2.3.1.9
   Acetyl-CoA + Propionyl-CoA ⇌ CoA + 2-Methylacetoacetyl-CoA  (cytosol)
   Genes: 1597_._134_._peg_._109 or 1597_._134_._peg_._1931

Genes: 1597_._134_._peg_._3196, 1597_._134_._peg_._3197, 1597_._134_._peg_._3195, 1597_._134_._peg_._1504, 1597_._134_._peg_._109, 1597_._134_._peg_._1931